Geraniol degradation in Pseudomonas putida S16
Subsystem of Path2Models BMID000000140458, a genome-scale metabolic model of Pseudomonas putida S16. It holds 3 reactions and 6 genes.
The model assigns no subsystems; reactions are grouped by the KEGG pathway of their KEGG reaction, so a group may be only a fragment of its pathway. Arrows are two-way because the pipeline did not curate directions.

1. 3-hydroxy-5-methylhex-4-enoyl-CoA:NAD+ oxidoreductase, EC 1.1.1.35
   H(+) + NADH(2-) + 5-methyl-3-oxo-4-hexenoyl-CoA <-> 3-hydroxy-5-methylhex-4-enoyl-CoA + NAD(+)  (intracellular)
   Genes: PPS_1699

2. 3-hydroxy-5-methylhex-4-enoyl-CoA hydro-lyase, EC 4.2.1.-, 4.2.1.17
   H2O + (2E)-5-methylhexa-2,4-dienoyl-CoA <-> 3-hydroxy-5-methylhex-4-enoyl-CoA  (intracellular)
   Genes: PPS_1486 or PPS_1699 or PPS_1829 or PPS_2687 or PPS_3434

3. 3-hydroxy-3-(4-methylpent-3-en-1-yl)glutaryl-CoA acetate-lyase (7-methyl-3-oxooct-6-enoyl-CoA-forming), EC 4.1.3.26, 4.1.3.4
   4 H(+) + acetate + 7-methyl-3-oxooct-6-enoyl-CoA OK <-> 4 H(+) + 3-hydroxy-3-(4-methylpent-3-en-1-yl)glutaryl-CoA(5-)  (intracellular)
   Genes: PPS_3032

Genes: PPS_1699, PPS_1486, PPS_1829, PPS_2687, PPS_3434, PPS_3032